UDP-N-acetylmuramoyl-pentapeptide biosynthesis I (meso-diaminopimelate containing) in an organism or community that the file does not name
Subsystem of MGYG000314508.gff (ParkinsonLab/ChickenGIT_modeling), a genome-scale metabolic model of an organism or community that the file does not name. It holds 9 reactions and 7 genes.
The model file names no subsystems; reactions are grouped by the subsystem or pathway that their identifiers have in BiGG, VMH, KEGG or MetaCyc, so a group may be only a fragment of its pathway.

1. Phosphoenolpyruvate:UDP-N-acetyl-D-glucosamine 1-carboxyvinyl-transferase (rxn00461_c0), EC 2.5.1.7
   Phosphoenolpyruvate + UDP-N-acetylglucosamine -> Phosphate + UDP-N-acetylglucosamine enolpyruvate  (cytosol)
   Genes: MGYG000314508_23_13356_12124
   KEGG R00660; MetaNetX MNXR105032

2. UDP-N-acetylmuramate:NADP+ oxidoreductase (rxn02284_c0), EC 1.3.1.98, 1.1.1.158
   H+ + UDP-N-acetylglucosamine enolpyruvate + NADH -> NAD + UDP-MurNAc  (cytosol)
   Genes: MGYG000314508_14_12777_11893
   MetaNetX MNXR108012

3. UDP-N-acetylmuramate:L-alanine ligase (ADP-forming) (rxn02286_c0), EC 6.3.2.8
   ATP + L-Alanine + UDP-MurNAc -> Phosphate + H+ + ADP + UDP-N-acetylmuramoyl-L-alanine  (cytosol)
   Genes: MGYG000314508_57_3274_2015
   MetaNetX MNXR105039

4. UDP-N-acetylmuramoyl-L-alanine:D-glutamate ligase(ADP-forming) (rxn02008_c0), EC 6.3.2.9
   ATP + D-Glutamate + UDP-N-acetylmuramoyl-L-alanine -> Phosphate + H+ + ADP + UDP-N-acetylmuramoyl-L-alanyl-D-glutamate  (cytosol)
   Genes: MGYG000314508_35_15192_13822
   KEGG R02783; MetaNetX MNXR105038

5. UDP-N-acetylmuramoyl-L-alanyl-D-glutamate:(L)-meso-2,6-diaminoheptanedioate gamma-ligase (ADP-forming) (rxn02011_c0), EC 6.3.2.13
   ATP + meso-2,6-Diaminopimelate + UDP-N-acetylmuramoyl-L-alanyl-D-glutamate -> Phosphate + H+ + ADP + UDP-N-acetylmuramoyl-L-alanyl-D-gamma-glutamyl-meso-2-6-diaminopimelate  (cytosol)
   Genes: MGYG000314508_38_78_1520
   KEGG R02788; MetaNetX MNXR107722

6. UDP-N-acetylmuramoyl-L-alanyl-D-glutamyl-meso-2,6-diaminoheptanedioate:D-alanyl-D-alanine ligase(ADP-forming) (rxn03164_c0), EC 6.3.2.10
   ATP + Ala-Ala + UDP-N-acetylmuramoyl-L-alanyl-D-gamma-glutamyl-meso-2-6-diaminopimelate -> Phosphate + H+ + ADP + UDP-N-acetylmuramoyl-L-alanyl-D-glutamyl-6-carboxy-L-lysyl-D-alanyl- D-alanine  (cytosol)
   Genes: MGYG000314508_16_3201_4490
   KEGG R04617; MetaNetX MNXR109004

7. UDP-N-acetylmuramate:NADP+ oxidoreductase (rxn02285_c0), EC 1.3.1.98, 1.1.1.158
   H+ + UDP-N-acetylglucosamine enolpyruvate + NADPH -> NADP + UDP-MurNAc  (cytosol)
   Genes: MGYG000314508_14_12777_11893
   MetaNetX MNXR105041

8. D-AlanineD-Alanine ligase (ADP-forming) (rxn00851_c0), EC 6.3.2.4
   ATP + 2 D-Alanine -> Phosphate + H+ + ADP + Ala-Ala  (cytosol)
   Genes: MGYG000314508_73_1296_2327
   KEGG R01150; MetaNetX MNXR95678

9. UDP-N-acetylmuramoyl-L-alanyl-D-glutamyl-L-lysine:alanyl-D-alanine ligase (ADP-forming) (rxn03140_c0), EC 6.3.2.10
   ATP + Ala-Ala + UDP-N-acetylmuramoyl-L-alanyl-D-glutamyl-L-lysine -> Phosphate + H+ + ADP + UDP-N-acetylmuramoyl-L-alanyl-D-glutamyl-L-lysyl-D-alanyl-D-alanine  (cytosol)
   Genes: MGYG000314508_16_3201_4490